Path2Models BMID000000142458: Geraniol degradation
Organism: Propionibacterium acnes ATCC 11828
1 reaction and 1 gene.
The model assigns no subsystems; reactions are grouped by the KEGG pathway of their KEGG reaction, so a group may be only a fragment of its pathway. Arrows are two-way because the pipeline did not curate directions.

- H2O + (2E)-5-methylhexa-2,4-dienoyl-CoA ⇌ 3-hydroxy-5-methylhex-4-enoyl-CoA in the intracellular. 3-hydroxy-5-methylhex-4-enoyl-CoA hydro-lyase (EC 4.2.1.-, 4.2.1.17), encoded by TIIST44_02280.